Toluene degradation in Corynebacterium urealyticum (strain ATCC 43042 / DSM 7109)
Subsystem of Path2Models BMID000000141382, a genome-scale metabolic model of Corynebacterium urealyticum (strain ATCC 43042 / DSM 7109). It holds 1 reaction and 1 gene.
The model assigns no subsystems; reactions are grouped by the KEGG pathway of their KEGG reaction, so a group may be only a fragment of its pathway. Arrows are two-way because the pipeline did not curate directions.

reaction | equation | compartment | EC | gene rule | PMID
R05599 | H2O + (E)-2-benzylidenesuccinyl-CoA(5-) <=> 2-carboxymethyl-3-hydroxyphenylpropionyl-CoA | intracellular | 4.2.1.- | MetaCyc_GJ8Y_184_MONOMER | -